Pathway: Biosynthesis of amino acids - Pseudoalteromonas sp. CuT4-3
KEGG pathway pscu01230
Organism: Pseudoalteromonas sp. CuT4-3 (Prokaryotes > Bacteria > other Gammaproteobacteria > Pseudoalteromonas)
Derived from the reference map by orthology, which does not show that the pathway is active here.
Only part of this genome's gene assignments is listed here.
Class: Pathway map

This map presents a modular architecture of the biosynthesis pathways of twenty amino acids, which may be viewed as consisting of the core part and its extensions. The core part is the KEGG module for conversion of three-carbon compounds from glyceraldehyde-3P to pyruvate, together with the pathways around serine and glycine. This KEGG module is the most conserved one in the KEGG MODULE database and is found in almost all the completely sequenced genomes. The extensions are the pathways containing the reaction modules RM001, RM033, RM032, and RM002 for biosynthesis of branched-chain amino acids (left) and basic amino acids (bottom), and the pathways for biosynthesis of histidine and aromatic amino acids (top right). It is interesting to note that the so-called essential amino acids that cannot be synthesized in human and other organisms generally appear in these extensions. Furthermore, the bottom extension of basic amino acids appears to be most divergent containing multiple pathways for lysine biosynthesis and multiple gene sets for arginine biosynthesis.

## Reactions
  L-Aspartate => 4-Phospho-L-aspartate. ATP + L-Aspartate <=> ADP + 4-Phospho-L-aspartate (R00480, EC 2.7.2.4). Catalysed by bifunctional aspartokinase / homoserine dehydrogenase 1: thrA (VOI46_03635).
  (2S,4S)-4-Hydroxy-2,3,4,5-tetrahydrodipicolinate => 2,3,4,5-Tetrahydrodipicolinate. 2,3,4,5-Tetrahydrodipicolinate + NAD+ + H2O <=> (2S,4S)-4-Hydroxy-2,3,4,5-tetrahydrodipicolinate + NADH + H+ (R04198, EC 1.17.1.8). Catalysed by 4-hydroxy-tetrahydrodipicolinate reductase: dapB (VOI46_09685).
  (2S,4S)-4-Hydroxy-2,3,4,5-tetrahydrodipicolinate => 2,3,4,5-Tetrahydrodipicolinate. 2,3,4,5-Tetrahydrodipicolinate + NADP+ + H2O <=> (2S,4S)-4-Hydroxy-2,3,4,5-tetrahydrodipicolinate + NADPH + H+ (R04199, EC 1.17.1.8). Catalysed by 4-hydroxy-tetrahydrodipicolinate reductase: dapB.
  2,3,4,5-Tetrahydrodipicolinate => N-Succinyl-2-L-amino-6-oxoheptanedioate. Succinyl-CoA + 2,3,4,5-Tetrahydrodipicolinate + H2O <=> CoA + N-Succinyl-2-L-amino-6-oxoheptanedioate (R04365, EC 2.3.1.117). Catalysed by 2,3,4,5-tetrahydropyridine-2,6-dicarboxylate N-succinyltransferase: dapD (VOI46_11275).
  L-Aspartate 4-semialdehyde => L-Homoserine. L-Homoserine + NAD+ <=> L-Aspartate 4-semialdehyde + NADH + H+ (R01773, EC 1.1.1.3). Catalysed by bifunctional aspartokinase / homoserine dehydrogenase 1: thrA.
  L-Aspartate 4-semialdehyde => L-Homoserine. L-Homoserine + NADP+ <=> L-Aspartate 4-semialdehyde + NADPH + H+ (R01775, EC 1.1.1.3). Catalysed by bifunctional aspartokinase / homoserine dehydrogenase 1: thrA.
  2-Dehydro-3-deoxy-D-arabino-heptonate 7-phosphate => 3-Dehydroquinate. 2-Dehydro-3-deoxy-D-arabino-heptonate 7-phosphate <=> 3-Dehydroquinate + Orthophosphate (R03083, EC 4.2.3.4). Catalysed by 3-dehydroquinate synthase: aroB (VOI46_01810).
  Shikimate => Shikimate 3-phosphate. ATP + Shikimate <=> ADP + Shikimate 3-phosphate (R02412, EC 2.7.1.71). Catalysed by shikimate kinase: aroK (VOI46_01805).
  Phosphoenolpyruvate => Pyruvate. ATP + Pyruvate <=> ADP + Phosphoenolpyruvate (R00200, EC 2.7.1.40). Catalysed by pyruvate kinase: pyk (VOI46_07420).
  L-Threonine => 2-Oxobutanoate. L-Threonine <=> 2-Oxobutanoate + Ammonia (R00996, EC 4.3.1.19). Catalysed by threonine dehydratase: ilvA (VOI46_01540).
  L-Methionine => S-Adenosyl-L-methionine. Orthophosphate + Diphosphate + S-Adenosyl-L-methionine <=> ATP + L-Methionine + H2O (R00177, EC 2.5.1.6). Catalysed by S-adenosylmethionine synthetase: metK (VOI46_12710).
  S-Adenosyl-L-homocysteine => S-Ribosyl-L-homocysteine. S-Adenosyl-L-homocysteine + H2O <=> S-Ribosyl-L-homocysteine + Adenine (R00194, EC 3.2.2.9). Catalysed by adenosylhomocysteine nucleosidase: mtnN (VOI46_03115).
  D-Fructose 1,6-bisphosphate <=> D-Glyceraldehyde 3-phosphate. D-Fructose 1,6-bisphosphate <=> Glycerone phosphate + D-Glyceraldehyde 3-phosphate (R01068, EC 4.1.2.13). Catalysed by fructose-bisphosphate aldolase, class II: fba (VOI46_13150).
  Citrate <=> Isocitrate (R01324, EC 4.2.1.3). Catalysed by aconitate hydratase 2 / 2-methylisocitrate dehydratase: acnB (VOI46_01210).
  D-erythro-1-(Imidazol-4-yl)glycerol 3-phosphate => 3-(Imidazol-4-yl)-2-oxopropyl phosphate. D-erythro-1-(Imidazol-4-yl)glycerol 3-phosphate <=> 3-(Imidazol-4-yl)-2-oxopropyl phosphate + H2O (R03457, EC 4.2.1.19). Catalysed by imidazoleglycerol-phosphate dehydratase / histidinol-phosphatase: hisB (VOI46_18450).
  L-Histidinol phosphate => L-Histidinol. L-Histidinol phosphate + H2O <=> L-Histidinol + Orthophosphate (R03013, EC 3.1.3.15). Catalysed by imidazoleglycerol-phosphate dehydratase / histidinol-phosphatase: hisB.
  L-Glutamate => L-Glutamine. ATP + L-Glutamate + Ammonia <=> ADP + Orthophosphate + L-Glutamine (R00253, EC 6.3.1.2). Catalysed by glutamine synthetase: glnA (VOI46_00945).
  L-Serine => Pyruvate. L-Serine <=> Pyruvate + Ammonia (R00220, EC 4.3.1.19). Catalysed by threonine dehydratase: ilvA.

## Modules complete in this genome
  Isoleucine biosynthesis, threonine => 2-oxobutanoate => isoleucine (M00570)
